Arginine biosynthesis - Campylobacter subantarcticus LMG 24377
KEGG pathway csf00220
Organism: Campylobacter subantarcticus LMG 24377 (Prokaryotes > Bacteria > Campylobacterota > Campylobacter)
The steps and any description are KEGG's general ones. This genome's genes are matched to them by orthology.
Class: Metabolism > Amino acid metabolism

[Ornithine-ammonia cycle (module M00978, partly present)]
1) Ammonia => L-Glutamine. ATP + L-Glutamate + Ammonia <=> ADP + Orthophosphate + L-Glutamine (R00253, EC 6.3.1.2). Catalysed by glutamine synthetase: glnA (CSUB8523_1277).
2) L-Glutamine => Carbamoyl phosphate. 2 ATP + L-Glutamine + HCO3- + H2O <=> 2 ADP + Orthophosphate + L-Glutamate + Carbamoyl phosphate (R00575, EC 6.3.5.5). Catalysed by carbamoyl-phosphate synthase large subunit: carB (CSUB8523_1682); carbamoyl-phosphate synthase small subunit: carA (CSUB8523_0389).
3) Carbamoyl phosphate => L-Citrulline. Reaction R01398. No gene is listed for this step.
4) L-Citrulline => N-(L-Arginino)succinate. ATP + L-Citrulline + L-Aspartate <=> AMP + Diphosphate + N-(L-Arginino)succinate (R01954, EC 6.3.4.5). Catalysed by argininosuccinate synthase: argG (CSUB8523_0892).
5) N-(L-Arginino)succinate => L-Arginine. N-(L-Arginino)succinate <=> Fumarate + L-Arginine (R01086, EC 4.3.2.1). Catalysed by argininosuccinate lyase: argH (CSUB8523_0288).
6) L-Arginine => CO2 + Ammonia. Reaction R13308. No gene is listed for this step.

[Further reactions]
  L-Glutamate <=> Ammonia. L-Glutamate + NADP+ + H2O <=> 2-Oxoglutarate + Ammonia + NADPH + H+ (R00248, EC 1.4.1.4). Catalysed by glutamate dehydrogenase (NADP+): gdhA (CSUB8523_1575).
  L-Glutamine => Ammonia. L-Glutamine + H2O <=> L-Glutamate + Ammonia (R00256, EC 3.5.1.2, 6.3.5.5). Catalysed by carbamoyl-phosphate synthase large subunit: carB; carbamoyl-phosphate synthase small subunit: carA; phosphoribosylformylglycinamidine synthase subunit PurQ / glutaminase: purQ (CSUB8523_0843).
  2-Oxoglutarate => L-Glutamate. L-Aspartate + 2-Oxoglutarate <=> Oxaloacetate + L-Glutamate (R00355, EC 2.6.1.1). Catalysed by aspartate aminotransferase: aspB (CSUB8523_0608).
